Folate biosynthesis in Aeromonas schubertii
Subsystem of 652.6 (emmamglass/ProbioticsAndWomensHealth), a genome-scale metabolic model of Aeromonas schubertii. It holds 16 reactions and 22 genes.
The model file names no subsystems; reactions are grouped by the subsystem or pathway that their identifiers have in BiGG, VMH, KEGG or MetaCyc, so a group may be only a fragment of its pathway.
Gene identifiers with a prefix, such as asr:WL1483_171, appear to be sequence matches in KEGG and can belong to other species.

1. Molybdenum Cofactor Biosynthesis Protein 1 (rxn24829_c), EC 4.1.99.18
   H2O + GTP => 8-amino-2,12,12-trihydroxy-4,4a,5a,6,9,10,11,11a,12,12a-decahydro-[1,3,2]dioxaphosphinino[4',5':5,6]pyrano[3,2-g]pteridine 2-oxide + PPi + H+  (cytosol)
   Genes: asr:WL1483_171 or mtuh:I917_06110

2. Gtp 8,9-Hydrolase (rxn00302_c), EC 3.5.4.16
   H2O + GTP => Formamidopyrimidine nucleoside triphosphate + H+  (cytosol)
   Genes: asr:WL1483_2976 or ruk:A4V00_00365

3. Formamidopyrimidine Nucleoside Triphosphate Amidohydrolase (rxn03419_c), EC 3.5.4.16
   H2O + Formamidopyrimidine nucleoside triphosphate <=> 2,5-Diaminopyrimidine nucleoside triphosphate + Formate + H+  (cytosol)
   Genes: asr:WL1483_2976 or ruk:A4V00_00365

4. 2,5-Diaminopyrimidine Nucleoside Triphosphate Mutase (rxn03421_c), EC 3.5.4.16
   2,5-Diaminopyrimidine nucleoside triphosphate <=> 2,5-Diamino-6-(5'-triphosphoryl-3',4'-trihydroxy-2'-oxopentyl)- amino-4-oxopyrimidine  (cytosol)
   Genes: asr:WL1483_2976 or ruk:A4V00_00365

5. 2-Amino-4-Hydroxy-6-(Erythro-1,2,3-Trihydroxypropyl) Dihydropteridine Triphosphate Hydrolase (rxn03174_c), EC 3.5.4.16
   2,5-Diamino-6-(5'-triphosphoryl-3',4'-trihydroxy-2'-oxopentyl)- amino-4-oxopyrimidine => 7,8-Dihydroneopterin 3'-triphosphate + H2O  (cytosol)
   Genes: asr:WL1483_2976 or ruk:A4V00_00365

6. 2-Amino-4-Hydroxy-6-(Erythro-1,2,3-Trihydroxypropyl) Dihydropteridine Triphosphate Phosphohydrolase (Alkaline Optimum) (rxn03167_c), EC 3.1.3.1
   3 H2O + 7,8-Dihydroneopterin 3'-triphosphate => Dihydroneopterin + 3 Phosphate + 2 H+  (cytosol)
   Genes: aeo:O23A_p0755 or asr:WL1483_1252 or dsl:Dacsa_0724 or llm:llmg_1854

7. Dihydroneopterin Aldolase (rxn30368_c), EC 4.1.2.25
   Dihydroneopterin <=> Glycolaldehyde + 6-hydroxymethyl dihydropterin  (cytosol)
   Genes: asr:WL1483_406

8. 2-Amino-4-hydroxy-6-hydroxymethyl-7,8-dihydropteridine:4- (rxn30369_c), EC 2.5.1.15
   6-hydroxymethyl dihydropterin + ABEE <=> H2O + Dihydropteroate  (cytosol)
   Genes: asr:WL1483_3710

9. 7,8-dihydrofolate synthetase (rxn19488_c), EC 6.3.2.12, 6.3.2.17
   Dihydropteroate + ATP + L-Glutamate => ADP + Phosphate + H+ + Dihydrofolate  (cytosol)
   Genes: asr:WL1483_821

10. 2-amino-4-hydroxy-6-hydroxymethyldihydropteridine diphosphokinase (rxn30396_c), EC 2.7.6.3
   ATP + 6-hydroxymethyl dihydropterin <=> AMP + 2 H+ + 2-Amino-4-hydroxy-6-hydroxymethyl-7-8-dihydropteridinediphosphate  (cytosol)
   Genes: asr:WL1483_445 or aaj:BOQ57_21160 or asr:WL1483_179

11. (2-amino-4-hydroxy-7,8-dihydropteridin-6-yl)methyl-diphosphate:4-aminobenzoate 2-amino-4-hydroxydihydropteridine-6-methenyltransferase (rxn30380_c), EC 2.5.1.15
   ABEE + 2-Amino-4-hydroxy-6-hydroxymethyl-7-8-dihydropteridinediphosphate => PPi + Dihydropteroate  (cytosol)
   Genes: asr:WL1483_3710

12. 2-Amino-4-Hydroxy-6-(Erythro-1,2,3-Trihydroxypropyl) Dihydropteridine Triphosphate Lyase (rxn02986_c), EC 4.2.3.12
   7,8-Dihydroneopterin 3'-triphosphate <=> 6-Pyruvoyltetrahydropterin + Triphosphate  (cytosol)
   Genes: tsl:A3L11_09540

13. 7,8-Dihydroneopterin 3'-Triphosphate Acetaldehyde-Lyase (6-Carboxy-5,6,7,8-Tetrahydropterin And Triphosphate-Forming) (rxn16806_c), EC 4.1.2.50
   H2O + 7,8-Dihydroneopterin 3'-triphosphate <=> 2-amino-4-oxo-3,4,5,6,7,8-hexahydropteridine-6-carboxylate + H+ + Acetaldehyde + Triphosphate  (cytosol)
   Genes: tsl:A3L11_09540

14. Aminodeoxychorismate Synthase (rxn20499_c), EC 2.6.1.85
   L-Glutamine + Chorismate <=> ADC + L-Glutamate  (cytosol)
   Genes: rha:RHA1_ro06665 or hco:LOKO_02855 or asr:WL1483_3744 or asr:WL1483_1346 or roa:Pd630_LPD03332

15. Aminodeoxychorismate Lyase (rxn19071_c), EC 4.1.3.38
   ADC => Pyruvate + H+ + ABEE  (cytosol)
   Genes: asr:WL1483_274

16. 7-carboxy-7-carbaguanine:ammonia ligase (ADP-forming) (rxn16824_c), EC 6.3.4.20
   2-amino-4-oxo-4,7-dihydro-3H-pyrrolo[2,3-d]pyrimidine-5-carboxylate + ATP + NH3 => 7-Cyano-7-deazaguanine + H2O + ADP + Phosphate + H+  (cytosol)
   Genes: asr:WL1483_493

Genes: asr:WL1483_171, mtuh:I917_06110, asr:WL1483_2976, ruk:A4V00_00365, rha:RHA1_ro06665, hco:LOKO_02855, asr:WL1483_3744, asr:WL1483_1346, roa:Pd630_LPD03332, asr:WL1483_821, aeo:O23A_p0755, asr:WL1483_1252, dsl:Dacsa_0724, llm:llmg_1854, asr:WL1483_3710, asr:WL1483_445, aaj:BOQ57_21160, asr:WL1483_179, tsl:A3L11_09540, asr:WL1483_274, asr:WL1483_493, asr:WL1483_406